A KEGG organism pathway
Organism: Thermoanaerobacterium thermosaccharolyticum M0795 (Prokaryotes > Bacteria > Clostridia > Thermoanaerobacterium)
The steps and any description are KEGG's general ones. This genome's genes are matched to them by orthology.

Genes:
  Thethe_00403: preprotein translocase, SecY subunit [K03076]
  Thethe_00368: preprotein translocase, SecE subunit [K03073]
  Thethe_02037: protein translocase, SecG subunit [K03075]
  Thethe_01525: protein-export membrane protein, SecD/SecF family [K03072]
  Thethe_01524: protein-export membrane protein, SecD/SecF family [K03074]
  Thethe_01530: preprotein translocase, YajC subunit [K03210]
  Thethe_02774: preprotein translocase subunit YidC [K03217]
  Thethe_02243: preprotein translocase, SecA subunit [K03070; EC 7.4.2.8]
  Thethe_01439: signal recognition particle protein [K03106; EC 3.6.5.4]
  Thethe_00040: Bacterial signal recognition particle RNA [K01983]
  Thethe_01452: signal recognition particle-docking protein FtsY [K03110]
  Thethe_00026: signal peptidase I [K03100; EC 3.4.21.89]
  Thethe_02693: signal peptidase I [K03100; EC 3.4.21.89]
  Thethe_01202: lipoprotein signal peptidase [K03101; EC 3.4.23.36]

Name of this pathway: Protein export - Thermoanaerobacterium thermosaccharolyticum M0795
KEGG pathway tto03060
Class: Genetic Information Processing > Folding, sorting and degradation

The protein export is the active transport of proteins from the cytoplasm to the exterior of the cell, or to the periplasmic compartment in Gram-negative bacteria. The sec dependent pathway is the general protein export system that transports newly synthesized proteins into or across the cell membrane. The translocation channel is formed from a conserved trimeric membrane protein complex, called the Sec61/SecY complex. The twin-arginine translocation (Tat) pathway is another protein transport system that transports folded proteins in bacteria, archaea, and chloroplasts. Many Tat systems comprise three functionally different membrane proteins, TatA, TatB, and TatC, but TatA and TatE seem to have overlapping functions, with TatA having by far the more important role.
